Alanine, aspartate and glutamate metabolism in Burkholderia cepacia GG4
Subsystem of Path2Models BMID000000142281, a genome-scale metabolic model of Burkholderia cepacia GG4. It holds 31 reactions and 36 genes.
The model assigns no subsystems; reactions are grouped by the KEGG pathway of their KEGG reaction, so a group may be only a fragment of its pathway. Arrows are two-way because the pipeline did not curate directions.

1. 5-phosphoribosylamine:diphosphate phospho-alpha-D-ribosyltransferase (glutamate-amidating), EC 2.4.2.14
   H2O + L-glutamine zwitterion + 5-phosphoribosyl diphosphate <-> diphosphate(3-) + 5-phosphonato-D-ribosylaminium(1-) + L-glutamate  (intracellular)
   Genes: GEM_4796

2. hydrogen-carbonate:L-glutamine amido-ligase (ADP-forming, carbamate-phosphorylating), EC 6.3.5.5
   H2O + 2 ATP + L-glutamine zwitterion + bicarbonate <-> 2 H(+) + carbamoyl phosphate(2-) + 2 ADP + L-glutamate + phosphate  (intracellular)
   Genes: GEM_2162 or GEM_2164

3. carbamoyl-phosphate:L-aspartate carbamoyltransferase, EC 2.1.3.2
   H(+) + N-carbamoyl-L-aspartate(2-) + phosphate <-> carbamoyl phosphate(2-) + L-aspartate(1-)  (intracellular)
   Genes: GEM_2659 or GEM_3654

4. IMP:L-aspartate ligase (GDP-forming), EC 6.3.4.4
   H(+) + IMP(2-) + L-aspartate(1-) + GTP <-> 2 H(+) + GDP(2-) + N(6)-(1,2-dicarboxylatoethyl)-AMP(4-) + phosphate  (intracellular)
   Genes: GEM_1625

5. N6-(1,2-dicarboxyethyl)AMP AMP-lyase (fumarate-forming), EC 4.3.2.2
   AMP + fumarate(2-) <-> N(6)-(1,2-dicarboxylatoethyl)-AMP(4-)  (intracellular)
   Genes: GEM_2855

6. L-aspartate:L-glutamine amido-ligase (AMP-forming), EC 6.3.5.4
   H2O + ATP + L-glutamine zwitterion + L-aspartate(1-) <-> H(+) + diphosphate(3-) + AMP + L-asparagine zwitterion + L-glutamate  (intracellular)
   Genes: GEM_3618 or GEM_1543 or GEM_3118

7. L-Asparagine amidohydrolase, EC 3.5.1.1, 3.5.1.38, 3.5.5.4
   NH4(+) + L-aspartate(1-) <-> L-asparagine zwitterion + H2O  (intracellular)
   Genes: GEM_1543 or GEM_3618

8. L-aspartate:ammonia ligase (AMP-forming), EC 6.3.1.1, 6.3.5.4
   H(+) + diphosphate(3-) + AMP + L-asparagine zwitterion <-> NH4(+) + ATP + L-aspartate(1-)  (intracellular)
   Genes: GEM_1543 or GEM_3618

9. aspartate racemase, EC 5.1.1.13
   D-aspartate(1-) <-> L-aspartate(1-)  (intracellular)
   Genes: GEM_1285 or GEM_2251 or GEM_4526

10. L-Aspartic acid:oxygen oxidoreductase (deaminating), EC 1.4.3.15, 1.4.3.16, 1.4.3.2
   H2O + dioxygen + L-aspartate(1-) <-> NH4(+) + hydrogen peroxide + oxaloacetate  (intracellular)
   Genes: GEM_0926

11. L-Aspartate ammonia-lyase, EC 3.5.1.38, 4.3.1.1
   NH4(+) + fumarate(2-) <-> L-aspartate(1-)  (intracellular)
   Genes: GEM_4572

12. L-Citrulline:L-aspartate ligase (AMP-forming), EC 6.3.4.5
   H(+) + diphosphate(3-) + AMP + (N(omega)-L-arginino)succinate(1-) <-> L-citrulline zwitterion + ATP + L-aspartate(1-)  (intracellular)
   Genes: GEM_5060

13. L-alanine:oxaloacetate aminotransferase, EC 2.6.1.12
   pyruvate + L-aspartate(1-) <-> L-alanine zwitterion + oxaloacetate  (intracellular)
   Genes: GEM_1569 or GEM_4399

14. L-Alanine:2-oxoglutarate aminotransferase, EC 2.6.1.2
   pyruvate + L-glutamate <-> 2-oxoglutarate + L-alanine zwitterion  (intracellular)
   Genes: GEM_1569 or GEM_4399

15. L-Glutamate:NADP+ oxidoreductase (transaminating), EC 1.4.1.13
   H(+) + 2-oxoglutarate + L-glutamine zwitterion + NADPH <-> NADP(+) + 2 L-glutamate  (intracellular)
   Genes: GEM_3118 or GEM_2853 or GEM_3792 or GEM_3618

16. L-glutamate:NAD+ oxidoreductase (transaminating), EC 1.4.1.14
   H(+) + NADH(2-) + 2-oxoglutarate + L-glutamine zwitterion <-> NAD(+) + 2 L-glutamate  (intracellular)
   Genes: GEM_3118 or GEM_2853 or GEM_3792 or GEM_3618

17. L-glutamate:NAD+ oxidoreductase (deaminating), EC 1.4.1.2, 1.4.1.3, 1.4.1.4
   H2O + NAD(+) + L-glutamate <-> H(+) + NADH(2-) + NH4(+) + 2-oxoglutarate  (intracellular)
   Genes: GEM_3792 or GEM_2853 or GEM_3118

18. L-Glutamate:NADP+ oxidoreductase (deaminating), EC 1.4.1.13, 1.4.1.2, 1.4.1.3, 1.4.1.4
   H2O + NADP(+) + L-glutamate <-> H(+) + NH4(+) + 2-oxoglutarate + NADPH  (intracellular)
   Genes: GEM_2853 or GEM_3118 or GEM_3792

19. 4-aminobutanoate:2-oxoglutarate aminotransferase, EC 2.6.1.19
   4-oxobutanoate + L-glutamate <-> 4-aminobutanoate + 2-oxoglutarate  (intracellular)
   Genes: GEM_5847

20. 4-aminobutyrate transaminase (pyruvate dependent), EC 2.6.1.-, 2.6.1.96
   4-oxobutanoate + L-alanine zwitterion <-> 4-aminobutanoate + pyruvate  (intracellular)
   Genes: GEM_5847

21. L-Alanine:NAD+ oxidoreductase (deaminating), EC 1.4.1.1
   H2O + L-alanine zwitterion + NAD(+) <-> H(+) + NADH(2-) + NH4(+) + pyruvate  (intracellular)
   Genes: GEM_4399 or GEM_1569

22. Succinate-semialdehyde:NAD+ oxidoreductase, EC 1.2.1.16, 1.2.1.24
   2 H(+) + NADH(2-) + succinate(2-) <-> 4-oxobutanoate + H2O + NAD(+)  (intracellular)
   Genes: GEM_4220 or GEM_5846

23. (S)-1-pyrroline-5-carboxylate:NAD+ oxidoreductase, EC 1.5.1.-, 1.5.1.12
   2 H2O + (S)-1-pyrroline-5-carboxylate + NAD(+) <-> H(+) + NADH(2-) + L-glutamate  (intracellular)
   Genes: GEM_0108 or GEM_4708

24. L-Glutamate:ammonia ligase (ADP-forming), EC 6.3.1.2
   H(+) + L-glutamine zwitterion + ADP + phosphate <-> NH4(+) + ATP + L-glutamate  (intracellular)
   Genes: GEM_0450 or GEM_1258 or GEM_1279 or GEM_3563 or GEM_3501

25. L-Glutamine amidohydrolase, EC 1.4.1.13, 1.4.7.1, 3.5.1.2, 3.5.1.38, 4.3.3.6, 6.3.5.4, 6.3.5.5
   H2O + L-glutamine zwitterion <-> NH4(+) + L-glutamate  (intracellular)
   Genes: GEM_3501 or GEM_0450 or GEM_1258 or GEM_1279 or GEM_3563

26. (S)-1-pyrroline-5-carboxylate:NADP+ oxidoreductase, EC 1.5.1.12
   2 H2O + (S)-1-pyrroline-5-carboxylate + NADP(+) <-> H(+) + NADPH + L-glutamate  (intracellular)
   Genes: GEM_0108 or GEM_4708

27. L-glutamine:D-fructose-6-phosphate isomerase (deaminating), EC 2.6.1.16
   L-glutamine zwitterion + beta-D-fructofuranose 6-phosphate(2-) <-> 2-ammonio-2-deoxy-D-glucopyranose 6-phosphate(1-) + L-glutamate  (intracellular)
   Genes: GEM_0459 or GEM_0617 or GEM_4516 or GEM_5016 or GEM_5238

28. L-Aspartate:2-oxoglutarate aminotransferase, EC 2.6.1.1
   oxaloacetate + L-glutamate <-> 2-oxoglutarate + L-aspartate(1-)  (intracellular)
   Genes: GEM_1569

29. Succinate-semialdehyde:NADP+ oxidoreductase, EC 1.2.1.16, 1.2.1.79
   2 H(+) + succinate(2-) + NADPH <-> 4-oxobutanoate + H2O + NADP(+)  (intracellular)
   Genes: GEM_4220 or GEM_5846

30. L-Alanine:glyoxylate aminotransferase, EC 2.6.1.44
   pyruvate + glycine <-> L-alanine zwitterion + glyoxylate  (intracellular)
   Genes: GEM_1569 or GEM_4399

31. 2-(Nomega-L-arginino)succinate arginine-lyase (fumarate-forming), EC 4.3.2.1
   L-argininium(1+) + fumarate(2-) <-> (N(omega)-L-arginino)succinate(1-)  (intracellular)
   Genes: GEM_1002

Genes: GEM_4796, GEM_2855, GEM_1625, GEM_2162, GEM_2164, GEM_2659, GEM_3654, GEM_3618, GEM_1543, GEM_3118, GEM_1285, GEM_2251, GEM_4526, GEM_0926, GEM_5060, GEM_4572, GEM_1002, GEM_1569, GEM_4399, GEM_4220, GEM_5846, GEM_2853, GEM_3792, GEM_5847, GEM_0450, GEM_1258, GEM_1279, GEM_3563, GEM_3501, GEM_0108, GEM_4708, GEM_0459, GEM_0617, GEM_4516, GEM_5016, GEM_5238